Pentose and glucuronate interconversions in Psychrobacter sp.
Subsystem of Psychrobacter_sp__S10_bc08__testmultiplegenomes_RAST_fbamodel_SEED_model (TheMEMOLab/SalmonMicrobialGenomeAtlas_SMGA), a genome-scale metabolic model of Psychrobacter sp.. It holds 4 reactions and 6 genes.
The model file names no subsystems; reactions are grouped by the subsystem or pathway that their identifiers have in BiGG, VMH, KEGG or MetaCyc, so a group may be only a fragment of its pathway.

1. UTP:alpha-D-glucose-1-phosphate uridylyltransferase, EC 2.7.7.9
   UTP + Glucose-1-phosphate => PPi + UDP-glucose  (cytosol_0)
   Genes: Psychrobacter_sp._S10_bc08__testmultiplegenomes.RAST.CDS.673

2. UDP glucose NAD plus 6 oxidoreductase, EC 1.1.1.22
   H2O + 2 NAD + UDP-glucose <=> 2 NADH + 3 H+ + UDPglucuronate  (cytosol_0)
   Genes: Psychrobacter_sp._S10_bc08__testmultiplegenomes.RAST.CDS.671 or Psychrobacter_sp._S10_bc08__testmultiplegenomes.RAST.CDS.2487

3. D-Xylonate hydro-lyase, EC 4.2.1.82
   D-Xylonate => H2O + 2-Dehydro-3-deoxy-D-xylonate  (cytosol_0)
   Genes: Psychrobacter_sp._S10_bc08__testmultiplegenomes.RAST.CDS.1632

4. 2,5-dioxopentanoate:NADP+ 5-oxidoreductase, EC 1.2.1.26, 1.2.1.3
   H2O + NADP + 2,5-Dioxopentanoate => NADPH + 2-Oxoglutarate + 2 H+  (cytosol_0)
   Genes: Psychrobacter_sp._S10_bc08__testmultiplegenomes.RAST.CDS.1635 or Psychrobacter_sp._S10_bc08__testmultiplegenomes.RAST.CDS.1633

Genes: Psychrobacter_sp._S10_bc08__testmultiplegenomes.RAST.CDS.671, Psychrobacter_sp._S10_bc08__testmultiplegenomes.RAST.CDS.2487, Psychrobacter_sp._S10_bc08__testmultiplegenomes.RAST.CDS.673, Psychrobacter_sp._S10_bc08__testmultiplegenomes.RAST.CDS.1632, Psychrobacter_sp._S10_bc08__testmultiplegenomes.RAST.CDS.1635, Psychrobacter_sp._S10_bc08__testmultiplegenomes.RAST.CDS.1633